Transport between c and a in an organism or community that the file does not name
Subsystem of ipbe_blood_stanway2019 (maureencarey/paradigm), a genome-scale metabolic model of an organism or community that the file does not name. It holds 55 reactions and 2 genes.

1. T c to a C00074 (Tc2aC00074_c)
   Phosphoenolpyruvate [cytosol] + Orthophosphate [apicoplast] → Orthophosphate [cytosol] + Phosphoenolpyruvate [apicoplast]
   Genes: (PBANKA_1107900) or (PBANKA_1107900 and PBANKA_1244600)

2. T c to a C00111 (Tc2aC00111_c)
   Glycerone phosphate [cytosol] + Orthophosphate [apicoplast] ⇌ Orthophosphate [cytosol] + Glycerone phosphate [apicoplast]
   Genes: (PBANKA_1107900) or (PBANKA_1107900 and PBANKA_1244600)

3. T c to a C00001 (Tc2aC00001_c)
   H2O [cytosol] ⇌ H2O [apicoplast]

4. T c to a C00009 (Tc2aC00009_c)
   Orthophosphate [cytosol] ⇌ Orthophosphate [apicoplast]

5. T c to a C00011 (Tc2aC00011_c)
   CO2 [cytosol] ⇌ CO2 [apicoplast]

6. T c to a C00013 (Tc2aC00013_c)
   Diphosphate [cytosol] ⇌ Diphosphate [apicoplast]

7. T c to a C00014 (Tc2aC00014_c)
   NH4+ [cytosol] ⇌ NH4+ [apicoplast]

8. T c to a C00019 (Tc2aC00019_c)
   S-Adenosyl-L-methionine [cytosol] ⇌ S-Adenosyl-L-methionine [apicoplast]

9. T c to a C00022 (Tc2aC00022_c)
   Pyruvate [cytosol] ⇌ Pyruvate [apicoplast]

10. T c to a C00025 (Tc2aC00025_c)
   L-Glutamate [cytosol] ⇌ L-Glutamate [apicoplast]

11. T c to a C00026 (Tc2aC00026_c)
   2-Oxoglutarate [cytosol] ⇌ 2-Oxoglutarate [apicoplast]

12. T c to a C00027 (Tc2aC00027_c)
   Hydrogen peroxide [cytosol] ⇌ Hydrogen peroxide [apicoplast]

13. T c to a C00037 (Tc2aC00037_c)
   Glycine [cytosol] ⇌ Glycine [apicoplast]

14. T c to a C00041 (Tc2aC00041_c)
   L-Alanine [cytosol] ⇌ L-Alanine [apicoplast]

15. T c to a C00047 (Tc2aC00047_c)
   L-Lysine [cytosol] ⇌ L-Lysine [apicoplast]

16. T c to a C00049 (Tc2aC00049_c)
   L-Aspartate [cytosol] ⇌ L-Aspartate [apicoplast]

17. T c to a C00051 (Tc2aC00051_c)
   Glutathione [cytosol] ⇌ Glutathione [apicoplast]

18. T c to a C00062 (Tc2aC00062_c)
   L-Arginine [cytosol] ⇌ L-Arginine [apicoplast]

19. T c to a C00064 (Tc2aC00064_c)
   L-Glutamine [cytosol] ⇌ L-Glutamine [apicoplast]

20. T c to a C00065 (Tc2aC00065_c)
   L-Serine [cytosol] ⇌ L-Serine [apicoplast]

21. T c to a C00073 (Tc2aC00073_c)
   L-Methionine [cytosol] ⇌ L-Methionine [apicoplast]

22. T c to a C00078 (Tc2aC00078_c)
   L-Tryptophan [cytosol] ⇌ L-Tryptophan [apicoplast]

23. T c to a C00079 (Tc2aC00079_c)
   L-Phenylalanine [cytosol] ⇌ L-Phenylalanine [apicoplast]

24. T c to a C00080 (Tc2aC00080_c)
   H+ [cytosol] ⇌ H+ [apicoplast]

25. T c to a C00082 (Tc2aC00082_c)
   L-Tyrosine [cytosol] ⇌ L-Tyrosine [apicoplast]

26. T c to a C00097 (Tc2aC00097_c)
   L-Cysteine [cytosol] ⇌ L-Cysteine [apicoplast]

27. T c to a C00101 (Tc2aC00101_c)
   Tetrahydrofolate [cytosol] ⇌ Tetrahydrofolate [apicoplast]

28. T c to a C00106 (Tc2aC00106_c)
   Uracil [cytosol] ⇌ Uracil [apicoplast]

29. T c to a C00123 (Tc2aC00123_c)
   L-Leucine [cytosol] ⇌ L-Leucine [apicoplast]

30. T c to a C00127 (Tc2aC00127_c)
   Glutathione disulfide [cytosol] ⇌ Glutathione disulfide [apicoplast]

31. T c to a C00135 (Tc2aC00135_c)
   L-Histidine [cytosol] ⇌ L-Histidine [apicoplast]

32. T c to a C00143 (Tc2aC00143_c)
   5,10-Methylenetetrahydrofolate [cytosol] ⇌ 5,10-Methylenetetrahydrofolate [apicoplast]

33. T c to a C00148 (Tc2aC00148_c)
   L-Proline [cytosol] ⇌ L-Proline [apicoplast]

34. T c to a C00152 (Tc2aC00152_c)
   L-Asparagine [cytosol] ⇌ L-Asparagine [apicoplast]

35. T c to a C00183 (Tc2aC00183_c)
   L-Valine [cytosol] ⇌ L-Valine [apicoplast]

36. T c to a C00188 (Tc2aC00188_c)
   L-Threonine [cytosol] ⇌ L-Threonine [apicoplast]

37. T c to a C00249 (Tc2aC00249_c)
   Hexadecanoic acid [cytosol] ⇌ Hexadecanoic acid [apicoplast]

38. T c to a C00256 (Tc2aC00256_c)
   (R)-Lactate [cytosol] ⇌ (R)-Lactate [apicoplast]

39. T c to a C00288 (Tc2aC00288_c)
   HCO3- [cytosol] ⇌ HCO3- [apicoplast]

40. T c to a C00407 (Tc2aC00407_c)
   L-Isoleucine [cytosol] ⇌ L-Isoleucine [apicoplast]

41. T c to a C01528 (Tc2aC01528_c)
   Selenide [cytosol] ⇌ Selenide [apicoplast]

42. T c to a C03263 (Tc2aC03263_c)
   Coproporphyrinogen III [cytosol] ⇌ Coproporphyrinogen III [apicoplast]

43. T c to a C03451 (Tc2aC03451_c)
   (R)-S-Lactoylglutathione [cytosol] ⇌ (R)-S-Lactoylglutathione [apicoplast]

44. T c to a C05335 (Tc2aC05335_c)
   L-Selenomethionine [cytosol] ⇌ L-Selenomethionine [apicoplast]

45. T c to a C05703 (Tc2aC05703_c)
   Methaneselenol [cytosol] ⇌ Methaneselenol [apicoplast]

46. T c to a C00058 (Tc2aC00058_c)
   Formate [cytosol] ⇌ Formate [apicoplast]

47. T c to ap C00129 (Tc2aC00129_c)
   Orthophosphate [cytosol] + Isopentenyl diphosphate [apicoplast] → Isopentenyl diphosphate [cytosol] + Orthophosphate [apicoplast]

48. T c to a C05198 (Tc2aC05198_c)
   5'-Deoxyadenosine [cytosol] ⇌ 5'-Deoxyadenosine [apicoplast]

49. T c to a C00430 (Tc2aC00430_c)
   5-Aminolevulinate [cytosol] ⇌ 5-Aminolevulinate [apicoplast]

50. T c to a C01530 (Tc2aC01530_c)
   Octadecanoic acid [cytosol] ⇌ Octadecanoic acid [apicoplast]

51. T c to a C06424 (Tc2aC06424_c)
   Tetradecanoic acid [cytosol] ⇌ Tetradecanoic acid [apicoplast]

52. T c to a C00235 (Tc2aC00235_c)
   Dimethylallyl diphosphate [cytosol] ⇌ Dimethylallyl diphosphate [apicoplast]

53. T c to a C14818 (Tc2aC14818_c)
   Fe2+ [cytosol] ⇌ Fe2+ [apicoplast]

54. T c to a C00725 (Tc2aC00725_c)
   Lipoate [apicoplast] → Lipoate [cytosol]

55. T c to a C00120 (Tc2aC00120_c)
   Biotin [cytosol] ⇌ Biotin [apicoplast]

Genes: PBANKA_1107900, PBANKA_1244600